1341656.4 (emmamglass/PATHGENN): Cysteine and methionine metabolism
Organism: Francisella tularensis subsp. tularensis str. SCHU S4 substr. NR-28534
16 reactions and 15 genes.
The model file names no subsystems; reactions are grouped by the subsystem or pathway that their identifiers have in BiGG, VMH, KEGG or MetaCyc, so a group may be only a fragment of its pathway.
Identifiers like ftu:FTT_0577 are KEGG genes, often of other species, which seem to stand in for this genome's matching genes.

1. L-Serine hydro-lyase (deaminating), EC 4.3.1.17
   L-Serine <=> Dehydroalanine + H2O  (cytosol)
   Genes: ftu:FTT_0577

2. 3-Sulfino-L-alanine 4-carboxy-lyase, EC 4.1.1.12
   3-Sulfinoalanine + H+ <=> Sulfur dioxide + L-Alanine  (cytosol)
   Genes: ftm:FTM_0420 or ftq:RO31_0955

3. (R)-2-hydroxyacid:NAD+ oxidoreductase, EC 1.1.1.272, 1.1.1.337
   (2R)-3-Sulfolactate + NAD <=> NADH + H+ + 3-Sulfopyruvate  (cytosol)
   Genes: ftu:FTT_0535c

4. L-Cysteate:2-oxoglutarate aminotransferase, EC 2.6.1.1
   L-Cysteate + 2-Oxoglutarate <=> 3-Sulfopyruvate + L-Glutamate  (cytosol)
   Genes: ftu:FTT_0884c or ftu:FTT_1165c

5. 3-Sulfino-L-Alanine:2-Oxoglutarate Aminotransferase, EC 2.6.1.1
   3-Sulfinoalanine + 2-Oxoglutarate <=> 3-Sulfinopyruvate + L-Glutamate  (cytosol)
   Genes: ftu:FTT_0884c or ftu:FTT_1165c

6. CGT, EC 2.6.1.1, 2.6.1.3
   Mercaptopyruvate + L-Glutamate <=> L-Cysteine + 2-Oxoglutarate  (cytosol)
   Genes: ftu:FTT_0884c or ftu:FTT_1165c

7. 3-Mercaptopyruvate:cyanide sulfurtransferase, EC 2.8.1.2
   Sulfite + Mercaptopyruvate <=> Pyruvate + H2S2O3  (cytosol)
   Genes: ftu:FTT_1748

8. 5-Methyltetrahydrofolate--Homocysteine S-Methyltransferase, EC 2.1.1.13
   5-Methyltetrahydrofolate + Homocysteine <=> L-Methionine + Tetrahydrofolate  (cytosol)

9. Methionine Adenosyltransferase, EC 2.5.1.6
   H2O + ATP + L-Methionine => Phosphate + PPi + S-Adenosyl-L-methionine + H+  (cytosol)
   Genes: ftu:FTT_0149c

10. DNA (cytosine-5-)-methyltransferase, EC 2.1.1.37
   DNA cytosine + S-Adenosyl-L-methionine <=> DNA 5-methylcytosine + S-Adenosyl-homocysteine + H+  (cytosol)
   Genes: fto:X557_09555 or ank:AnaeK_3948 or cprv:CYPRO_0581

11. S-Adenosyl-L-homocysteine homocysteinylribohydrolase, EC 3.2.2.9
   S-Adenosyl-homocysteine + H2O <=> S-Ribosylhomocysteine + Adenine  (cytosol)
   Genes: ftu:FTT_0397

12. S-Methyl-5'-Thioadenosine:Phosphate S-Methyl-5-Thio-Alpha-D-Ribosyl-Transferase, EC 2.4.2.28
   methylthioribose-1-phosphate + Adenine => 5-Methylthioadenosine + Phosphate  (cytosol)
   Genes: bex:A11Q_868

13. 5'-methylthioadenosine nucleosidase, EC 3.2.2.16, 3.2.2.9
   H2O + 5-Methylthioadenosine <=> 5-Methylthio-D-ribose + Adenine  (cytosol)
   Genes: ftu:FTT_0397

14. Putrescine Aminopropyltransferase, EC 2.5.1.16
   S-Adenosylmethioninamine + Putrescine <=> Spermidine + H+ + 5-Methylthioadenosine  (cytosol)
   Genes: ftu:FTT_0431

15. S-Adenosylmethioninamine:Spermidine 3-Aminopropyltransferase, EC 2.5.1.16, 2.5.1.22
   Spermine + H+ + 5-Methylthioadenosine <=> Spermidine + S-Adenosylmethioninamine  (cytosol)
   Genes: ftu:FTT_0431

16. Adenosylmethionine Decarboxylase, EC 4.1.1.50
   S-Adenosyl-L-methionine + H+ => CO2 + S-Adenosylmethioninamine  (cytosol)
   Genes: ftq:RO31_0485